Aliivibrio_sp_A2_bc49_testmultiplegenomes (TheMEMOLab/SalmonMicrobialGenomeAtlas_SMGA): Thiamine metabolism
Organism: an organism or community that the file does not name
9 reactions and 8 genes.

1. 4-amino-2-methyl-5-phosphomethylpyrimidine synthetase
   5-amino-1-(5-phospho-D-ribosyl)imidazole + H2O + NAD+ → 4-Amino-2-methyl-5-phosphomethylpyrimidine + 2 Formate + 3 H+ + NADH  (cytosol)
   Genes: Aliivibrio_sp._A2_bc49__testmultiplegenomes.RAST.CDS.2401

2. phosphomethylpyrimidine kinase, EC 2.7.4.7
   4-Amino-2-methyl-5-phosphomethylpyrimidine + ATP → 2-Methyl-4-amino-5-hydroxymethylpyrimidine diphosphate + ADP  (cytosol)
   Genes: Aliivibrio_sp._A2_bc49__testmultiplegenomes.RAST.CDS.3108

3. thiamine-phosphate diphosphorylase, EC 2.5.1.3
   2-Methyl-4-amino-5-hydroxymethylpyrimidine diphosphate + 4-Methyl-5-(2-phosphoethyl)-thiazole + H+ → Diphosphate + Thiamin monophosphate  (cytosol)
   Genes: Aliivibrio_sp._A2_bc49__testmultiplegenomes.RAST.CDS.2400 or Aliivibrio_sp._A2_bc49__testmultiplegenomes.RAST.CDS.3115

4. thiamine-phosphate kinase, EC 2.7.4.16
   ATP + Thiamin monophosphate → ADP + Thiamine diphosphate  (cytosol)
   Genes: Aliivibrio_sp._A2_bc49__testmultiplegenomes.RAST.CDS.1681

5. 4-amino-2-methyl-5-phosphomethylpyrimidine synthetase
   5-amino-1-(5-phospho-D-ribosyl)imidazole + S-Adenosyl-L-methionine → 4-Amino-2-methyl-5-phosphomethylpyrimidine + carbon monoxide + 5-Deoxyadenosine + Formate + 2 H+ + L-methionine  (cytosol)
   Genes: Aliivibrio_sp._A2_bc49__testmultiplegenomes.RAST.CDS.2401

6. thiamine kinase, EC 2.7.1.89
   ATP + Thiamin → ADP + H+ + Thiamin monophosphate  (cytosol)
   Genes: Aliivibrio_sp._A2_bc49__testmultiplegenomes.RAST.CDS.1200

7. thiaminase, EC 3.5.99.2
   H2O + Thiamin → 4-Amino-5-hydroxymethyl-2-methylpyrimidine + 4-Methyl-5-(2-hydroxyethyl)-thiazole + H+  (cytosol)
   Genes: Aliivibrio_sp._A2_bc49__testmultiplegenomes.RAST.CDS.3113

8. hydroxymethylpyrimidine kinase (ATP), EC 2.7.1.49
   4-Amino-5-hydroxymethyl-2-methylpyrimidine + ATP → 4-Amino-2-methyl-5-phosphomethylpyrimidine + ADP + H+  (cytosol)
   Genes: Aliivibrio_sp._A2_bc49__testmultiplegenomes.RAST.CDS.3108

9. hydroxyethylthiazole kinase, EC 2.7.1.50
   4-Methyl-5-(2-hydroxyethyl)-thiazole + ATP → 4-Methyl-5-(2-phosphoethyl)-thiazole + ADP + H+  (cytosol)
   Genes: Aliivibrio_sp._A2_bc49__testmultiplegenomes.RAST.CDS.3114

Genes: Aliivibrio_sp._A2_bc49__testmultiplegenomes.RAST.CDS.2401, Aliivibrio_sp._A2_bc49__testmultiplegenomes.RAST.CDS.3114, Aliivibrio_sp._A2_bc49__testmultiplegenomes.RAST.CDS.3108, Aliivibrio_sp._A2_bc49__testmultiplegenomes.RAST.CDS.1200, Aliivibrio_sp._A2_bc49__testmultiplegenomes.RAST.CDS.3113, Aliivibrio_sp._A2_bc49__testmultiplegenomes.RAST.CDS.1681, Aliivibrio_sp._A2_bc49__testmultiplegenomes.RAST.CDS.2400, Aliivibrio_sp._A2_bc49__testmultiplegenomes.RAST.CDS.3115